Urea cycle in Homo sapiens
Subsystem of reconA (resendislab/Modeling_Heterogeneity_Cancer_Metabolism_MICOM), a genome-scale metabolic model of Homo sapiens. It holds 7 reactions and 9 genes.

reaction | equation | compartment | EC | gene rule | PMID
ARGN: arginase | H2O + L-argininium(1+) -> ornithine + Urea | cytoplasm | 3.5.3.1 | ARG1 [HGNC:663] or ARG2 [HGNC:664] | 1008818
CKc: ATP Creatine kinase (c) | ATP(4-) + creatine <-> ADP(3-) + N-phosphocreatinate(2-) + H+ | cytoplasm | 2.7.3.2 | (CKB [HGNC:1991] and CKM [HGNC:1994]) or CKB [HGNC:1991] or CKM [HGNC:1994] | 2883200, 3034271
OCBTm: ornithine carbamoyltransferase, irreversible | ornithine + carbamoyl phosphate(2-) -> H+ + phosphate + L-citrulline | mitochondrion | 2.1.3.3 | OTC [HGNC:8512] | 12538786, 6372096
r0074: L-Glutamate 5-semialdehyde:NAD+ oxidoreductase Arginine and proline metabolism EC:1.5.1.12 | H2O + NAD(1-) + L-glutamic 5-semialdehyde <-> 2 H+ + NADH(2-) + L-glutamate(1-) | mitochondrion | 1.5.1.12 | ALDH4A1 [HGNC:406] | 1286669, 2211729
CREATtmdiffir: Creatine transport to/from mitochondria via diffusion | creatine [cytoplasm] -> creatine [mitochondrion] | several | - | - | 14977199, 3896131
CK: ATP Creatine kinase | ATP(4-) + creatine <-> ADP(3-) + N-phosphocreatinate(2-) + H+ | mitochondrion | 2.7.3.2 | CKMT1B [HGNC:1995] or CKMT2 [HGNC:1996] or CKMT1A [HGNC:31736] | 1917943, 2914937
PCREATtmdiffir: Phosphocreatine transport to/from mitochondria via diffusion | N-phosphocreatinate(2-) [mitochondrion] -> N-phosphocreatinate(2-) [cytoplasm] | several | - | - | 14977199, 3896131